One subsystem of iSynCJ816 (hongzhonglu/AlphaGEM), a genome-scale metabolic model of an organism or community that the file does not name: 3 reactions and 3 genes.
The model file names no subsystems; reactions are grouped by the subsystem or pathway that their identifiers have in BiGG, VMH, KEGG or MetaCyc, so a group may be only a fragment of its pathway.

1. DNA (cytosine-5-)-methyltransferase, EC 2.1.1.37
   DNA + S-Adenosyl-L-methionine → S-Adenosyl-L-homocysteine + DNA 5-methylcytosine + H+  (cytosol)
   Genes: SYNPCC7942_RS12505

2. Ferredoxin-sulfite reductase
   6 Reduced ferredoxin + 7 H+ + Sulfite → 6 Oxidized ferredoxin + 3 H2O + Hydrogen sulfide  (cytosol)
   Genes: SYNPCC7942_RS00100

3. O-aceytlhomoserine thiol lyase
   O Acetyl L homoserine C6H11NO4 + Hydrogen sulfide → Acetate + L-Homocysteine  (cytosol)
   Genes: SYNPCC7942_RS01885

Genes: SYNPCC7942_RS12505, SYNPCC7942_RS01885, SYNPCC7942_RS00100

Subsystem: Amino acid metabolism: Cysteine and Methionine metabolism